Drug metabolism in Lactobacillus johnsonii pf01
Subsystem of AGORA2 Lactobacillus johnsonii pf01, a genome-scale metabolic model of Lactobacillus johnsonii pf01, version 2.01. It holds 3 reactions and 1 gene.
Reactions are grouped by the subsystem they have in other AGORA2 strains.

1. Chloramphenicol Microbiota nitroreduction (CAP_NR)
   Chloramphenicol + H+ + NADPH <-> H2O + NADP+ + Nitrosochloramphenicol  (cytoplasm)
   Genes: 1037411.3.590.peg

2. Clonazepam Microbiota nitroreduction (CZP_NR)
   Clonazepam + 3 H+ + 3 NADPH <-> 7-Aminoclonazepam + 2 H2O + 3 NADP+  (cytoplasm)
   Genes: 1037411.3.590.peg

3. Nitrazepam Microbiota nitroreduction (NZP_NR)
   3 H+ + 3 NADPH + Nitrazepam, Benzalin, Neozepam <-> 7-Amino Nitrozepam + 2 H2O + 3 NADP+  (cytoplasm)
   Genes: 1037411.3.590.peg